SRR9219934.asm1 (Gibbons-Lab/2021_microbiome_course_data): Glycine, serine and threonine metabolism
Organism: an organism or community that the file does not name
8 reactions and 14 genes.
The model file names no subsystems; reactions are grouped by the subsystem or pathway that their identifiers have in BiGG, VMH, KEGG or MetaCyc, so a group may be only a fragment of its pathway.

- Choline + NADP+ => Betaine aldehyde + H+ + NADPH in the cytosol. CHOLD3, encoded by k141_185_45 or k141_19_20.
- Betaine aldehyde + FAD + H2O => FADH2 + Glycine betaine + H+ in the cytosol. BEF, encoded by k141_206_178.
- Betaine aldehyde + H2O + NAD+ => Glycine betaine + 2 H+ + NADH in the cytosol. Betaine-aldehyde dehydrogenase (EC 1.2.1.8), encoded by k141_159_22 or k141_206_177.
- L-2,4-Diaminobutanoate + 2-Oxoglutarate + H+ => L-Aspartate 4-semialdehyde + L-Glutamate in the cytosol. DABAAT (EC 2.6.1.76), encoded by k141_136_62.
- Glycine + H+ + Lipoylprotein S2X => S Aminomethyldihydrolipoylprotein CH6NS2X + CO2 in the cytosol. Glycine-cleavage complex (EC 1.4.4.2), encoded by k141_165_83 or (k141_165_81 and k141_165_83) or (k141_165_82 and k141_165_83) or (k141_165_82 and k141_165_83 and k141_40_85).
- 2-Oxobutanoate + CoA + NAD+ => CO2 + NADH + Propanoyl-CoA in the cytosol. 2-Oxobutanoate dehydrogenase, cytosolic, encoded by (k141_206_184 and k141_40_86) or (k141_40_85 and k141_40_86).
- L-Serine <=> D-Serine in the cytosol. Serine racemase (EC 5.1.1.10, 5.1.1.18), encoded by k141_75_47.
- L-Serine => H+ + Ammonia + Pyruvate in the cytosol. L-serine ammonia-lyase (EC 4.3.1.15, 4.3.1.17, 4.3.1.19), encoded by k141_60_8.

Genes: k141_206_178, k141_159_22, k141_206_177, k141_185_45, k141_19_20, k141_136_62, k141_165_83, k141_165_81, k141_165_82, k141_40_85, k141_206_184, k141_40_86, k141_75_47, k141_60_8